Biosynthesis of cofactors - Metabacillus litoralis (part 2 of 2)
KEGG pathway mlit01240
Organism: Metabacillus litoralis (Prokaryotes > Bacteria > Bacilli > Metabacillus)
Derived from the reference map by orthology, which does not show that the pathway is active here.

Cobalamin biosynthesis, anaerobic, uroporphyrinogen III => sirohydrochlorin => cobyrinate a,c-diamide (module M00924, partly present):
(9) Cobalt-precorrin 6 => Cobalt-dihydro-precorrin 6. Cobalt-precorrin 6 + NADH + H+ <=> Cobalt-dihydro-precorrin 6 + NAD+ (R05812, EC 1.3.1.106). Catalysed by precorrin-6A/cobalt-precorrin-6A reductase: cobK (KDJ21_019565).
(10) Cobalt-dihydro-precorrin 6 => Cobalt-precorrin 7. Cobalt-dihydro-precorrin 6 + S-Adenosyl-L-methionine <=> Cobalt-precorrin 7 + S-Adenosyl-L-homocysteine + CO2 (R07774, EC 2.1.1.196). Catalysed by precorrin-6B C5,15-methyltransferase / cobalt-precorrin-6B C5,C15-methyltransferase: cbiE (KDJ21_019550).
(11) Cobalt-precorrin 7 => Cobalt-precorrin 8. Cobalt-precorrin 7 + S-Adenosyl-L-methionine <=> Cobalt-precorrin 8 + S-Adenosyl-L-homocysteine (R07775, EC 2.1.1.289). Catalysed by precorrin-6B C5,15-methyltransferase / cobalt-precorrin-6B C5,C15-methyltransferase: cbiE.
(12) Cobalt-precorrin 8 <=> Cobyrinate (R05814, EC 5.4.99.60). Catalysed by precorrin-8X/cobalt-precorrin-8 methylmutase: KDJ21_019560.
(13) Cobyrinate => Cob(II)yrinate a,c diamide. Cobyrinate + 2 L-Glutamine + 2 ATP + 2 H2O <=> Cob(II)yrinate a,c diamide + 2 L-Glutamate + 2 ADP + 2 Orthophosphate (R05815, EC 6.3.5.11). Catalysed by cobyrinic acid a,c-diamide synthase: KDJ21_019530.

Cobalamin biosynthesis, cobyrinate a,c-diamide => cobalamin (module M00122, partly present):
(1) Cob(II)yrinate a,c diamide => Adenosyl cobyrinate a,c diamide. 2 ATP + 2 Cob(II)yrinate a,c diamide + [Reduced NADPH---hemoprotein reductase] <=> 2 Triphosphate + 2 Adenosyl cobyrinate a,c diamide + [Oxidized NADPH---hemoprotein reductase] (R12184, EC 2.5.1.17). Catalysed by cob(I)alamin adenosyltransferase: KDJ21_014450; cob(I)alamin adenosyltransferase: cobO (KDJ21_019505).
(2) Adenosyl cobyrinate a,c diamide => Adenosyl cobyrinate hexaamide. Adenosyl cobyrinate a,c diamide + 4 L-Glutamine + 4 ATP + 4 H2O <=> Adenosyl cobyrinate hexaamide + 4 L-Glutamate + 4 Orthophosphate + 4 ADP (R05225, EC 6.3.5.10). Catalysed by adenosylcobyric acid synthase: KDJ21_019525.
(3) Adenosyl cobyrinate hexaamide => Adenosyl cobinamide. ATP + Adenosyl cobyrinate hexaamide + (R)-1-Aminopropan-2-ol <=> ADP + Orthophosphate + Adenosyl cobinamide (R07302, EC 6.3.1.10). Catalysed by adenosylcobinamide-phosphate synthase: cbiB (KDJ21_019475).
(4) Adenosyl cobinamide => Adenosyl cobinamide phosphate. Adenosyl cobinamide + ATP <=> Adenosyl cobinamide phosphate + ADP (R05221, EC 2.7.1.156). Catalysed by adenosylcobinamide kinase / adenosylcobinamide-phosphate guanylyltransferase: cobU (KDJ21_019495). Alternatively: Adenosyl cobinamide + GTP <=> Adenosyl cobinamide phosphate + GDP (R06558, EC 2.7.1.156). Catalysed by adenosylcobinamide kinase / adenosylcobinamide-phosphate guanylyltransferase: cobU.
* Alternative to steps 3-4: Adenosyl cobyrinate hexaamide => Adenosyl cobinamide phosphate. Adenosyl cobyrinate hexaamide + D-1-Aminopropan-2-ol O-phosphate + ATP <=> Adenosyl cobinamide phosphate + ADP + Orthophosphate (R06529, EC 6.3.1.10). Catalysed by adenosylcobinamide-phosphate synthase: cbiB.
(5) Adenosyl cobinamide phosphate => Adenosine-GDP-cobinamide. Adenosyl cobinamide phosphate + GTP <=> Adenosine-GDP-cobinamide + Diphosphate (R05222, EC 2.7.7.62). Catalysed by adenosylcobinamide kinase / adenosylcobinamide-phosphate guanylyltransferase: cobU.
(6) New starting compound: Dimethylbenzimidazole => N1-(5-Phospho-alpha-D-ribosyl)-5,6-dimethylbenzimidazole. Nicotinate D-ribonucleotide + Dimethylbenzimidazole <=> Nicotinate + N1-(5-Phospho-alpha-D-ribosyl)-5,6-dimethylbenzimidazole + H+ (R04148, EC 2.4.2.21). Catalysed by nicotinate-nucleotide--dimethylbenzimidazole phosphoribosyltransferase: cobT (KDJ21_019520).
(7) N1-(5-Phospho-alpha-D-ribosyl)-5,6-dimethylbenzimidazole => alpha-Ribazole. Reaction R04594. No gene is listed for this step.
(8) Adenosine-GDP-cobinamide + alpha-Ribazole => Cobamide coenzyme. Cobamide coenzyme + GMP <=> Adenosine-GDP-cobinamide + alpha-Ribazole (R05223, EC 2.7.8.26). Catalysed by adenosylcobinamide-GDP ribazoletransferase: cobS (KDJ21_019490).

Heme biosynthesis, plants and bacteria, glutamate => heme (module M00121, partly present):
(1) L-Glutamate => L-Glutamyl-tRNA(Glu). tRNA(Glu) + L-Glutamate + ATP <=> L-Glutamyl-tRNA(Glu) + Diphosphate + AMP (R05578, EC 6.1.1.24). Catalysed by nondiscriminating glutamyl-tRNA synthetase: gltX (KDJ21_004665).
(2) L-Glutamyl-tRNA(Glu) => (S)-4-Amino-5-oxopentanoate. Reaction R04109 (hemA), as in step 1 of module M00846.
(3) (S)-4-Amino-5-oxopentanoate => 5-Aminolevulinate. Reaction R02272 (KDJ21_001850, hemL), as in step 2 of module M00846.
(4) 5-Aminolevulinate => Porphobilinogen. Reaction R00036 (hemB), as in step 3 of module M00846.
(5) Porphobilinogen => Hydroxymethylbilane. Reaction R00084 (hemC), as in step 4 of module M00846.
(6) Hydroxymethylbilane => Uroporphyrinogen III. Reaction R03165 (KDJ21_005900, KDJ21_012225, cobA), as in step 5 of module M00846.
(7) Uroporphyrinogen III => Coproporphyrinogen III. Reaction R03197. No gene is listed for this step.
(8) Coproporphyrinogen III => Protoporphyrinogen IX. Coproporphyrinogen III + 2 S-Adenosyl-L-methionine <=> Protoporphyrinogen IX + 2 CO2 + 2 L-Methionine + 2 5'-Deoxyadenosine (R06895, EC 1.3.98.3). Catalysed by oxygen-independent coproporphyrinogen III oxidase: KDJ21_000980, hemW (KDJ21_012850).
(9) Protoporphyrinogen IX => Protoporphyrin. Reaction R03222 or R09489 or R12605. No gene is listed for this step.
(10) Protoporphyrin => Heme. Protoporphyrin + Fe2+ <=> Heme + 2 H+ (R00310, EC 4.98.1.1). Catalysed by protoporphyrin/coproporphyrin ferrochelatase: hemH (KDJ21_000795).

Pimeloyl-ACP biosynthesis, BioC-BioH pathway, malonyl-ACP => pimeloyl-ACP (module M00572, partly present):
(1) Malonyl-[acyl-carrier protein] => Malonyl-[acp] methyl ester. Reaction R09543. No gene is listed for this step.
(2) Malonyl-[acp] methyl ester => 3-Ketoglutaryl-[acp] methyl ester. Malonyl-[acp] methyl ester + Malonyl-[acyl-carrier protein] <=> 3-Ketoglutaryl-[acp] methyl ester + CO2 + Acyl-carrier protein (R10115, EC 2.3.1.179). Catalysed by 3-oxoacyl-[acyl-carrier-protein] synthase II: fabF (KDJ21_000270), fabF (KDJ21_016210).
(3) 3-Ketoglutaryl-[acp] methyl ester => 3-Hydroxyglutaryl-[acp] methyl ester. 3-Ketoglutaryl-[acp] methyl ester + NADPH + H+ <=> 3-Hydroxyglutaryl-[acp] methyl ester + NADP+ (R10116, EC 1.1.1.100). Catalysed by 3-oxoacyl-[acyl-carrier protein] reductase: KDJ21_011745, fabG (KDJ21_016165), KDJ21_020855, fabG (KDJ21_021370), KDJ21_022630, KDJ21_022725.
(4) 3-Hydroxyglutaryl-[acp] methyl ester => Enoylglutaryl-[acp] methyl ester. 3-Hydroxyglutaryl-[acp] methyl ester <=> Enoylglutaryl-[acp] methyl ester + H2O (R10117, EC 4.2.1.59). Catalysed by 3-hydroxyacyl-[acyl-carrier-protein] dehydratase: fabZ (KDJ21_006755).
(5) Enoylglutaryl-[acp] methyl ester => Glutaryl-[acp] methyl ester. Enoylglutaryl-[acp] methyl ester + NADPH + H+ <=> Glutaryl-[acp] methyl ester + NADP+ (R10118, EC 1.3.1.10). Catalysed by enoyl-[acyl-carrier protein] reductase I: fabI (KDJ21_000070).
(6) Glutaryl-[acp] methyl ester => 3-Ketopimeloyl-[acp] methyl ester. Glutaryl-[acp] methyl ester + Malonyl-[acyl-carrier protein] <=> 3-Ketopimeloyl-[acp] methyl ester + CO2 + Acyl-carrier protein (R10119, EC 2.3.1.179). Catalysed by 3-oxoacyl-[acyl-carrier-protein] synthase II: fabF.
(7) 3-Ketopimeloyl-[acp] methyl ester => 3-Hydroxypimeloyl-[acp] methyl ester. 3-Ketopimeloyl-[acp] methyl ester + NADPH + H+ <=> 3-Hydroxypimeloyl-[acp] methyl ester + NADP+ (R10120, EC 1.1.1.100). Catalysed by 3-oxoacyl-[acyl-carrier protein] reductase: KDJ21_011745, fabG, KDJ21_020855, KDJ21_022630, KDJ21_022725.
(8) 3-Hydroxypimeloyl-[acp] methyl ester => Enoylpimeloyl-[acp] methyl ester. 3-Hydroxypimeloyl-[acp] methyl ester <=> Enoylpimeloyl-[acp] methyl ester + H2O (R10121, EC 4.2.1.59). Catalysed by 3-hydroxyacyl-[acyl-carrier-protein] dehydratase: fabZ.
(9) Enoylpimeloyl-[acp] methyl ester => Pimeloyl-[acyl-carrier protein] methyl ester. Enoylpimeloyl-[acp] methyl ester + NADPH + H+ <=> Pimeloyl-[acyl-carrier protein] methyl ester + NADP+ (R10122, EC 1.3.1.10). Catalysed by enoyl-[acyl-carrier protein] reductase I: fabI.
(10) Pimeloyl-[acyl-carrier protein] methyl ester => Pimeloyl-[acyl-carrier protein]. Reaction R09725. No gene is listed for this step.

Heme biosynthesis, bacteria, glutamyl-tRNA => coproporphyrin III => heme (module M00926, partly present):
(1) L-Glutamyl-tRNA(Glu) => (S)-4-Amino-5-oxopentanoate. Reaction R04109 (hemA), as in step 1 of module M00846.
(2) (S)-4-Amino-5-oxopentanoate => 5-Aminolevulinate. Reaction R02272 (KDJ21_001850, hemL), as in step 2 of module M00846.
(3) 5-Aminolevulinate => Porphobilinogen. Reaction R00036 (hemB), as in step 3 of module M00846.
(4) Porphobilinogen => Hydroxymethylbilane. Reaction R00084 (hemC), as in step 4 of module M00846.
(5) Hydroxymethylbilane => Uroporphyrinogen III. Reaction R03165 (KDJ21_005900, KDJ21_012225, cobA), as in step 5 of module M00846.
(6) Uroporphyrinogen III => Coproporphyrinogen III. Reaction R03197. No gene is listed for this step.
(7) Coproporphyrinogen III => Coproporphyrin III. Reaction R04178. No gene is listed for this step.
(8) Coproporphyrin III => Fe-coproporphyrin III. Fe-coproporphyrin III + 2 H+ <=> Coproporphyrin III + Fe2+ (R11329, EC 4.99.1.9). Catalysed by protoporphyrin/coproporphyrin ferrochelatase: hemH.
(9) Fe-coproporphyrin III => Heme. Fe-coproporphyrin III + 2 Hydrogen peroxide <=> Heme + 2 CO2 + 4 H2O (R11522, EC 1.3.98.5). Catalysed by hydrogen peroxide-dependent heme synthase: KDJ21_006190.

Cobalamin biosynthesis, aerobic, uroporphyrinogen III => precorrin 2 => cobyrinate a,c-diamide (module M00925, partly present):
(1) Uroporphyrinogen III => Precorrin 2. Reaction R03194 (cobA), as in step 6 of module M00846.
(2) Precorrin 2 => Precorrin 3A. S-Adenosyl-L-methionine + Precorrin 2 <=> S-Adenosyl-L-homocysteine + Precorrin 3A + H+ (R03948, EC 2.1.1.130). Catalysed by precorrin-2/cobalt-factor-2 C20-methyltransferase: cobI.
(3) Precorrin 3A => Precorrin 3B. Reaction R05217. No gene is listed for this step.
(4) Precorrin 3B => Precorrin 4. Reaction R05180. No gene is listed for this step.
(5) Precorrin 4 => Precorrin 5. S-Adenosyl-L-methionine + Precorrin 4 <=> S-Adenosyl-L-homocysteine + Precorrin 5 (R05181, EC 2.1.1.133). Catalysed by precorrin-4/cobalt-precorrin-4 C11-methyltransferase: cobM.
(6) Precorrin 5 => Precorrin 6X. Reaction R05219. No gene is listed for this step.
(7) Precorrin 6X => Precorrin 6Y. Precorrin 6Y + NADP+ <=> Precorrin 6X + NADPH + H+ (R05150, EC 1.3.1.54). Catalysed by precorrin-6A/cobalt-precorrin-6A reductase: cobK.
(8) Precorrin 6Y => Precorrin 8X. 2 S-Adenosyl-L-methionine + Precorrin 6Y <=> 2 S-Adenosyl-L-homocysteine + Precorrin 8X + CO2 (R05149, EC 2.1.1.132). Catalysed by precorrin-6B C5,15-methyltransferase / cobalt-precorrin-6B C5,C15-methyltransferase: cbiE.
(9) Precorrin 8X <=> Hydrogenobyrinate (R05177, EC 5.4.99.61). Catalysed by precorrin-8X/cobalt-precorrin-8 methylmutase: KDJ21_019560.
(10) Hydrogenobyrinate => Hydrogenobyrinate a,c diamide. Hydrogenobyrinate + 2 L-Glutamine + 2 ATP + 2 H2O <=> Hydrogenobyrinate a,c diamide + 2 Orthophosphate + 2 L-Glutamate + 2 ADP (R05224, EC 6.3.5.9). Catalysed by cobyrinic acid a,c-diamide synthase: KDJ21_019530.
(11) Hydrogenobyrinate a,c diamide => Cob(II)yrinate a,c diamide. Reaction R05227. No gene is listed for this step.

De novo pyrimidine biosynthesis, glutamine (+ PRPP) => UMP (module M00051, partly present):
(1) L-Glutamine => Carbamoyl phosphate. 2 ATP + L-Glutamine + HCO3- + H2O <=> 2 ADP + Orthophosphate + L-Glutamate + Carbamoyl phosphate (R00575, EC 6.3.5.5). Catalysed by carbamoyl-phosphate synthase large subunit: KDJ21_000325, carB (KDJ21_021575); carbamoyl-phosphate synthase small subunit: KDJ21_000330, KDJ21_021580.
(2) Carbamoyl phosphate => N-Carbamoyl-L-aspartate. Carbamoyl phosphate + L-Aspartate <=> Orthophosphate + N-Carbamoyl-L-aspartate (R01397, EC 2.1.3.2). Catalysed by aspartate carbamoyltransferase catalytic subunit: KDJ21_021590.
(3) N-Carbamoyl-L-aspartate => (S)-Dihydroorotate. (S)-Dihydroorotate + H2O <=> N-Carbamoyl-L-aspartate (R01993, EC 3.5.2.3). Catalysed by dihydroorotase: KDJ21_021585.
(4) (S)-Dihydroorotate => Orotate. (S)-Dihydroorotate + NAD+ <=> Orotate + H+ + NADH (R01869, EC 1.3.1.14). Catalysed by dihydroorotate dehydrogenase electron transfer subunit: KDJ21_021570; dihydroorotate dehydrogenase (NAD+) catalytic subunit: KDJ21_021565.
(5) Orotate + 5-Phospho-alpha-D-ribose 1-diphosphate => Orotidine 5'-phosphate. Orotidine 5'-phosphate + Diphosphate <=> Orotate + 5-Phospho-alpha-D-ribose 1-diphosphate (R01870, EC 2.4.2.10). Catalysed by orotate phosphoribosyltransferase: pyrE (KDJ21_021555).
(6) Orotidine 5'-phosphate => UMP. Orotidine 5'-phosphate <=> UMP + CO2 (R00965, EC 4.1.1.23). Catalysed by orotidine-5'-phosphate decarboxylase: pyrF (KDJ21_021560).

Further reactions:
* 2-Methoxy-6-all-trans-polyprenyl-1,4-benzoquinol => 5-Methoxy-2-methyl-3-(all-trans-polyprenyl)benzene-1,4-diol. S-Adenosyl-L-methionine + 2-Methoxy-6-all-trans-polyprenyl-1,4-benzoquinol <=> S-Adenosyl-L-homocysteine + 5-Methoxy-2-methyl-3-(all-trans-polyprenyl)benzene-1,4-diol (R09737, EC 2.1.1.201). Catalysed by demethylmenaquinone methyltransferase / 2-methoxy-6-polyprenyl-1,4-benzoquinol methylase: KDJ21_014645.
* D-Fructose 6-phosphate => D-Mannose 6-phosphate. D-Mannose 6-phosphate <=> D-Fructose 6-phosphate (R00772, EC 5.3.1.8). Catalysed by mannose-6-phosphate isomerase: manA (KDJ21_008705), manA (KDJ21_025590), manA (KDJ21_026435).
* D-Glucose 1-phosphate => UDP-glucose. UTP + D-Glucose 1-phosphate <=> Diphosphate + UDP-glucose (R00289, EC 2.7.7.9). Catalysed by UTP--glucose-1-phosphate uridylyltransferase: galU (KDJ21_007115), galU (KDJ21_013355).
* UDP-glucose => UDP-glucuronate. UDP-glucose + H2O + 2 NAD+ <=> UDP-glucuronate + 2 NADH + 2 H+ (R00286, EC 1.1.1.22). Catalysed by UDPglucose 6-dehydrogenase: KDJ21_007120.
* 2-Oxo-3-hydroxy-4-phosphobutanoate <=> O-Phospho-4-hydroxy-L-threonine. O-Phospho-4-hydroxy-L-threonine + 2-Oxoglutarate <=> 2-Oxo-3-hydroxy-4-phosphobutanoate + L-Glutamate (R05085, EC 2.6.1.52). Catalysed by phosphoserine aminotransferase: serC (KDJ21_000875).
* Thiamin monophosphate => Thiamine. Thiamin monophosphate + H2O <=> Thiamine + Orthophosphate (R02135, EC 3.1.3.1). Catalysed by alkaline phosphatase: KDJ21_018460.
* Thiamine => Thiamin diphosphate. ATP + Thiamine <=> AMP + Thiamin diphosphate (R00619, EC 2.7.6.2). Catalysed by thiamine pyrophosphokinase: KDJ21_021425.
* 8-Amino-7-oxononanoate => 7,8-Diaminononanoate. S-Adenosyl-L-methionine + 8-Amino-7-oxononanoate <=> S-Adenosyl-4-methylthio-2-oxobutanoate + 7,8-Diaminononanoate (R03231, EC 2.6.1.62). Catalysed by adenosylmethionine---8-amino-7-oxononanoate aminotransferase: bioA (KDJ21_018110).
* Dethiobiotin => Biotin. Dethiobiotin + Sulfur donor + 2 S-Adenosyl-L-methionine + 2 e- + 2 H+ <=> Biotin + 2 L-Methionine + 2 5'-Deoxyadenosine (R01078, EC 2.8.1.6). Catalysed by biotin synthase: bioB (KDJ21_015320).
* 3-Aminopropanal => beta-Alanine. 3-Aminopropanal + NAD+ + H2O <=> beta-Alanine + NADH + H+ (R00904, EC 1.2.1.3). Catalysed by aldehyde dehydrogenase (NAD+): KDJ21_009360, KDJ21_019820, KDJ21_025220.
* [Lipoyl-carrier protein E2]-N6-octanoyl-L-lysine => Enzyme N6-(dihydrolipoyl)lysine. [Lipoyl-carrier protein E2]-N6-octanoyl-L-lysine + [Fe-S] cluster scaffold protein carrying a [4Fe-4S]2+ cluster + 2 S-Adenosyl-L-methionine + 2 Reduced [2Fe-2S] ferredoxin + 8 H+ <=> Enzyme N6-(dihydrolipoyl)lysine + [Fe-S] cluster scaffold protein + 2 Hydrogen sulfide + 4 Fe2+ + 2 L-Methionine + 2 5'-Deoxyadenosine + 2 Oxidized [2Fe-2S] ferredoxin (R12423, EC 2.8.1.8). Catalysed by lipoyl synthase: lipA.
* D-Ribose 5-phosphate + D-Glyceraldehyde 3-phosphate + L-Glutamine => Pyridoxal phosphate. D-Ribose 5-phosphate + D-Glyceraldehyde 3-phosphate + L-Glutamine <=> Pyridoxal phosphate + L-Glutamate + 3 H2O + Orthophosphate (R10089, EC 4.3.3.6). Catalysed by pyridoxal 5'-phosphate synthase pdxS subunit: pdxS (KDJ21_005200); pyridoxal 5'-phosphate synthase pdxT subunit: pdxT (KDJ21_005195).
* 4-Amino-4-deoxychorismate => 4-Aminobenzoate. 4-Amino-4-deoxychorismate <=> 4-Aminobenzoate + Pyruvate (R05553, EC 4.1.3.38). Catalysed by 4-amino-4-deoxychorismate lyase: pabC (KDJ21_004835).
* Phylloquinone => Phylloquinol. Phylloquinone + NADH + H+ <=> Phylloquinol + NAD+ (R03816, EC 1.6.5.2). Catalysed by NAD(P)H dehydrogenase (quinone): KDJ21_001465; NAD(P)H dehydrogenase (quinone): wrbA (KDJ21_015470); NAD(P)H dehydrogenase (quinone): KDJ21_026275.
* Heme => Heme O. Heme + H2O + trans,trans-Farnesyl diphosphate <=> Heme O + Diphosphate (R07411, EC 2.5.1.141). Catalysed by heme o synthase: cyoE (KDJ21_021920).
* GTP => 7,8-Dihydroneopterin 3'-triphosphate. GTP + H2O <=> 7,8-Dihydroneopterin 3'-triphosphate + Formate (R00424, EC 3.5.4.16). Catalysed by GTP cyclohydrolase IA: folE; GTP cyclohydrolase IB: folE2.
* 7,8-Dihydroneopterin 3'-triphosphate => 6-Pyruvoyltetrahydropterin. 7,8-Dihydroneopterin 3'-triphosphate <=> 6-Pyruvoyltetrahydropterin + Triphosphate (R04286, EC 4.2.3.12). Catalysed by 6-pyruvoyltetrahydropterin/6-carboxytetrahydropterin synthase: queD (KDJ21_022900).
* 4-Methyl-5-(2-phosphooxyethyl)thiazole + 4-Amino-5-hydroxymethyl-2-methylpyrimidine diphosphate => Thiamin monophosphate. 4-Amino-5-hydroxymethyl-2-methylpyrimidine diphosphate + 4-Methyl-5-(2-phosphooxyethyl)thiazole <=> Diphosphate + Thiamin monophosphate (R03223, EC 2.5.1.3). Catalysed by thiamine-phosphate pyrophosphorylase: thiE.
* Menaquinone => Menaquinol. Menaquinone + H+ + NADH <=> Menaquinol + NAD+ (R02964, EC 1.6.5.2). Catalysed by NAD(P)H dehydrogenase (quinone): KDJ21_001465; NAD(P)H dehydrogenase (quinone): wrbA; NAD(P)H dehydrogenase (quinone): KDJ21_026275.
* NAD+ => NADP+. ATP + NAD+ <=> ADP + NADP+ (R00104, EC 2.7.1.23). Catalysed by NAD+ kinase: KDJ21_000135, KDJ21_011670.
* Dihydrofolate <=> Folate. Dihydrofolate + NAD+ <=> Folate + NADH + H+ (R02235, EC 1.5.1.3). Catalysed by dihydrofolate reductase: KDJ21_015215.
* Folate => Tetrahydrofolate. Tetrahydrofolate + 2 NAD+ <=> Folate + 2 NADH + 2 H+ (R00937, EC 1.5.1.3). Catalysed by dihydrofolate reductase: KDJ21_015215.
* Tetrahydrofolate <=> THF-L-glutamate. ATP + Tetrahydrofolate + L-Glutamate <=> ADP + Orthophosphate + THF-L-glutamate (R00942, EC 6.3.2.17). Catalysed by dihydrofolate synthase / folylpolyglutamate synthase: KDJ21_012260.
* Folate => Tetrahydrofolate. Tetrahydrofolate + 2 NADP+ <=> Folate + 2 NADPH + 2 H+ (R00940, EC 1.5.1.3). Catalysed by dihydrofolate reductase: KDJ21_015215.
* Dihydrofolate <=> Folate. Dihydrofolate + NADP+ <=> Folate + NADPH + H+ (R02236, EC 1.5.1.3). Catalysed by dihydrofolate reductase: KDJ21_015215.
* Thiamine => 5-(2-Hydroxyethyl)-4-methylthiazole + 4-Amino-5-hydroxymethyl-2-methylpyrimidine. Thiamine + H2O <=> 4-Amino-5-hydroxymethyl-2-methylpyrimidine + 5-(2-Hydroxyethyl)-4-methylthiazole + H+ (R02133, EC 3.5.99.2). Catalysed by thiaminase (transcriptional activator TenA): tenA (KDJ21_023390).
* 4-Amino-5-hydroxymethyl-2-methylpyrimidine => 4-Amino-2-methyl-5-(phosphooxymethyl)pyrimidine. ATP + 4-Amino-5-hydroxymethyl-2-methylpyrimidine <=> ADP + 4-Amino-2-methyl-5-(phosphooxymethyl)pyrimidine (R03471, EC 2.7.1.49). Catalysed by hydroxymethylpyrimidine/phosphomethylpyrimidine kinase: thiD.
* Enzyme N6-(dihydrolipoyl)lysine <=> Enzyme N6-(lipoyl)lysine. Enzyme N6-(dihydrolipoyl)lysine + NAD+ <=> Enzyme N6-(lipoyl)lysine + NADH + H+ (R07618, EC 1.8.1.4). Catalysed by dihydrolipoyl dehydrogenase: lpdA (KDJ21_013900), lpdA (KDJ21_019010), lpdA (KDJ21_022055).
* L-Methionine => S-Adenosyl-L-methionine. Orthophosphate + Diphosphate + S-Adenosyl-L-methionine <=> ATP + L-Methionine + H2O (R00177, EC 2.5.1.6). Catalysed by S-adenosylmethionine synthetase: metK (KDJ21_011230).
* Nicotinate => Nicotinate D-ribonucleotide. Nicotinate D-ribonucleotide + Diphosphate + ADP + Orthophosphate <=> Nicotinate + 5-Phospho-alpha-D-ribose 1-diphosphate + ATP + H2O + H+ (R01724, EC 6.3.4.21). Catalysed by nicotinate phosphoribosyltransferase: KDJ21_020410.
* Cob(I)alamin => Cobamide coenzyme. ATP + Cob(I)alamin <=> Triphosphate + Cobamide coenzyme (R01492, EC 2.5.1.17). Catalysed by cob(I)alamin adenosyltransferase: KDJ21_014450; cob(I)alamin adenosyltransferase: cobO.
* L-Cysteine => [Enzyme]-S-sulfanylcysteine. [Enzyme]-cysteine + L-Cysteine <=> [Enzyme]-S-sulfanylcysteine + L-Alanine (R07460, EC 2.8.1.7). Catalysed by cysteine desulfurase: KDJ21_011640, KDJ21_012445, KDJ21_012620.
* Reduced FMN => Dimethylbenzimidazole. Reduced FMN + Oxygen <=> Dimethylbenzimidazole + D-Erythrose 4-phosphate + H2O (R09083, EC 1.13.11.79). Catalysed by 5,6-dimethylbenzimidazole synthase: bluB (KDJ21_019465).
* Octanoic acid => [Lipoyl-carrier protein E2]-N6-octanoyl-L-lysine. ATP + Octanoic acid + Lipoyl-carrier protein E2 <=> [Lipoyl-carrier protein E2]-N6-octanoyl-L-lysine + AMP + Diphosphate (R12429, EC 6.3.1.20). Catalysed by lipoate---protein ligase: KDJ21_018195.
* 7,8-Dihydrobiopterin => Tetrahydrobiopterin. Tetrahydrobiopterin + NADP+ <=> 7,8-Dihydrobiopterin + NADPH + H+ (R11765, EC 1.5.1.3). Catalysed by dihydrofolate reductase: KDJ21_015215.
* THF-polyglutamate <=> THF-polyglutamate. ATP + THF-polyglutamate(n) + L-Glutamate <=> ADP + Orthophosphate + THF-polyglutamate(n+1) (R04241, EC 6.3.2.17). Catalysed by dihydrofolate synthase / folylpolyglutamate synthase: KDJ21_012260.

Modules complete in this genome:
* Riboflavin biosynthesis, plants and bacteria, GTP => riboflavin/FMN/FAD (M00125)
* Tetrahydrofolate biosynthesis, GTP => THF (M00126)
* Adenine ribonucleotide biosynthesis, IMP => ADP,ATP (M00049)
* Pyrimidine ribonucleotide biosynthesis, UMP => UDP/UTP,CDP/CTP (M00052)
* C1-unit interconversion, prokaryotes (M00140)
* NAD biosynthesis, aspartate => quinolinate => NAD (M00115)
* Menaquinone biosynthesis, chorismate (+ polyprenyl-PP) => menaquinol (M00116)
* Pantothenate biosynthesis, valine/L-aspartate => pantothenate (M00119)
* Coenzyme A biosynthesis, pantothenate => CoA (M00120)
* Siroheme biosynthesis, glutamyl-tRNA => siroheme (M00846)
* Lipoic acid biosynthesis, animals and bacteria, octanoyl-ACP => dihydrolipoyl-H => dihydrolipoyl-E2 (M00883)
* Molybdenum cofactor biosynthesis, GTP => molybdenum cofactor (M00880)
* Pyridoxal phosphate biosynthesis, R5P + glyceraldehyde-3P + glutamine => pyridoxal-P (M00916)
* Thiamine biosynthesis, prokaryotes, AIR (+ DXP/glycine) => TMP/TPP (M00895)
